A KEGG organism pathway
Organism: Paenacidovorax monticola (Prokaryotes > Bacteria > Betaproteobacteria > Paenacidovorax)
Projected from a reference pathway through KEGG orthologs, so not all of it need apply to this organism.

[Reaction sequence 1 (genes listed for only part of it)]
(1) Catechol => 2-Hydroxymuconate semialdehyde. Catechol + Oxygen <=> 2-Hydroxymuconate semialdehyde (R00816, EC 1.13.11.2). Catalysed by catechol 2,3-dioxygenase: H9L24_14225.
(2) 2-Hydroxymuconate semialdehyde => 2-Hydroxymuconate. Reaction R02762. No gene is listed for this step.
(3) 2-Hydroxymuconate <=> gamma-Oxalocrotonate (R03966, EC 5.3.2.6). Catalysed by 4-oxalocrotonate tautomerase: H9L24_10605, H9L24_13290, H9L24_14160, H9L24_20240.
(4) gamma-Oxalocrotonate => 2-Hydroxy-2,4-pentadienoate. gamma-Oxalocrotonate <=> 2-Hydroxy-2,4-pentadienoate + CO2 (R02602, EC 4.1.1.77). Catalysed by 2-oxo-3-hexenedioate decarboxylase: dmpH (H9L24_14170).
- Alternative to steps 2-4: 2-Hydroxymuconate semialdehyde => 2-Hydroxy-2,4-pentadienoate. 2-Hydroxy-2,4-pentadienoate + Formate <=> 2-Hydroxymuconate semialdehyde + H2O (R02604, EC 3.7.1.9). Catalysed by 2-hydroxymuconate-semialdehyde hydrolase: H9L24_14210.
(5) 2-Hydroxy-2,4-pentadienoate => 4-Hydroxy-2-oxopentanoate. 2-Hydroxy-2,4-pentadienoate + H2O <=> 4-Hydroxy-2-oxopentanoate (R02601, EC 4.2.1.80). Catalysed by 2-oxopent-4-enoate/cis-2-oxohex-4-enoate hydratase: dmpE (H9L24_14185).
(6) 4-Hydroxy-2-oxopentanoate => Pyruvate + Acetaldehyde. Acetaldehyde + Pyruvate <=> 4-Hydroxy-2-oxopentanoate (R00750, EC 4.1.3.39). Catalysed by 4-hydroxy-2-oxovalerate/4-hydroxy-2-oxohexanoate aldolase: dmpG (H9L24_14175).
(7) Acetaldehyde => Acetyl-CoA. Acetaldehyde + CoA + NAD+ <=> Acetyl-CoA + NADH + H+ (R00228, EC 1.2.1.10). Catalysed by acetaldehyde/propanal dehydrogenase: H9L24_14180.
(8) New starting compound: 4-Methylcatechol => 2-Hydroxy-5-methyl-cis,cis-muconic semialdehyde. 4-Methylcatechol + Oxygen <=> 2-Hydroxy-5-methyl-cis,cis-muconic semialdehyde (R05295, EC 1.13.11.2). Catalysed by catechol 2,3-dioxygenase: H9L24_14225.
(9) 2-Hydroxy-5-methyl-cis,cis-muconic semialdehyde => 2-Hydroxy-5-methyl-cis,cis-muconate. Reaction R05353. No gene is listed for this step.
(10) 2-Hydroxy-5-methyl-cis,cis-muconate <=> 2-Oxo-5-methyl-cis-muconate (R05389, EC 5.3.2.6). Catalysed by 4-oxalocrotonate tautomerase: H9L24_10605, H9L24_13290, H9L24_14160, H9L24_20240.
(11) 2-Oxo-5-methyl-cis-muconate => 2-Hydroxy-cis-hex-2,4-dienoate. 2-Oxo-5-methyl-cis-muconate <=> 2-Hydroxy-cis-hex-2,4-dienoate + CO2 (R05374, EC 4.1.1.77). Catalysed by 2-oxo-3-hexenedioate decarboxylase: dmpH.
- Alternative to steps 9-11: 2-Hydroxy-5-methyl-cis,cis-muconic semialdehyde => 2-Hydroxy-cis-hex-2,4-dienoate. 2-Hydroxy-5-methyl-cis,cis-muconic semialdehyde + H2O <=> Formate + 2-Hydroxy-cis-hex-2,4-dienoate (R05865, EC 3.7.1.9). Catalysed by 2-hydroxymuconate-semialdehyde hydrolase: H9L24_14210.
(12) 2-Hydroxy-cis-hex-2,4-dienoate => 4-Hydroxy-2-oxohexanoic acid. 2-Hydroxy-cis-hex-2,4-dienoate + H2O <=> 4-Hydroxy-2-oxohexanoic acid (R05864, EC 4.2.1.132). Catalysed by 2-oxopent-4-enoate/cis-2-oxohex-4-enoate hydratase: dmpE.
(13) 4-Hydroxy-2-oxohexanoic acid => Pyruvate + Propanal. Propanal + Pyruvate <=> 4-Hydroxy-2-oxohexanoic acid (R05298, EC 4.1.3.43). Catalysed by 4-hydroxy-2-oxovalerate/4-hydroxy-2-oxohexanoate aldolase: dmpG.
(14) Propanal => Propanoyl-CoA. Propanal + NAD+ + CoA <=> Propanoyl-CoA + NADH + H+ (R09097, EC 1.2.1.87). Catalysed by acetaldehyde/propanal dehydrogenase: H9L24_14180.

[Reaction sequence 2]
(1) Benzene => Phenol. Benzene + Oxygen + NADH + H+ <=> Phenol + NAD+ + H2O (R10042, EC 1.14.13.244). Catalysed by phenol/toluene 2-monooxygenase (NADH) P3/A3: H9L24_14245; phenol/toluene 2-monooxygenase (NADH) P1/A1: H9L24_14255; phenol/toluene 2-monooxygenase (NADH) P2/A2: H9L24_14250; phenol/toluene 2-monooxygenase (NADH) P4/A4: H9L24_14240; phenol/toluene 2-monooxygenase (NADH) P5/A5: H9L24_14235; phenol/toluene 2-monooxygenase (NADH) P0/A0: H9L24_14260.
(2) Phenol => Catechol. Phenol + Oxygen + NADH + H+ <=> Catechol + NAD+ + H2O (R10043, EC 1.14.13.244). Catalysed by phenol/toluene 2-monooxygenase (NADH) P3/A3: H9L24_14245; phenol/toluene 2-monooxygenase (NADH) P1/A1: H9L24_14255; phenol/toluene 2-monooxygenase (NADH) P2/A2: H9L24_14250; phenol/toluene 2-monooxygenase (NADH) P4/A4: H9L24_14240; phenol/toluene 2-monooxygenase (NADH) P5/A5: H9L24_14235; phenol/toluene 2-monooxygenase (NADH) P0/A0: H9L24_14260.

[Further reactions]
- trans-3-Hydroxycinnamate => trans-2,3-Dihydroxycinnamate. trans-3-Hydroxycinnamate + Oxygen + NADH + H+ <=> trans-2,3-Dihydroxycinnamate + H2O + NAD+ (R06787, EC 1.14.13.127). Catalysed by 3-(3-hydroxy-phenyl)propionate hydroxylase: H9L24_05345, H9L24_18515.
- 2-Hydroxy-5-carboxymethylmuconate semialdehyde => 5-Carboxymethyl-2-hydroxymuconate. 2-Hydroxy-5-carboxymethylmuconate semialdehyde + NAD+ + H2O <=> 5-Carboxymethyl-2-hydroxymuconate + NADH + H+ (R04418, EC 1.1.1.312). Catalysed by 2-hydroxy-4-carboxymuconate semialdehyde hemiacetal dehydrogenase: H9L24_06075.
- 5-Carboxymethyl-2-hydroxymuconate <=> 5-Carboxy-2-oxohept-3-enedioate (R04379, EC 5.3.3.10). Catalysed by 5-carboxymethyl-2-hydroxymuconate isomerase: H9L24_01945, H9L24_11005.
- 2-Hydroxycyclohexane-1-carbonyl-CoA => 2-Oxocyclohexane-1-carbonyl-CoA. 2-Hydroxycyclohexane-1-carbonyl-CoA + NAD+ <=> 2-Oxocyclohexane-1-carbonyl-CoA + NADH + H+ (R05582, EC 1.1.1.-). Catalysed by 2-hydroxycyclohexanecarboxyl-CoA dehydrogenase: H9L24_08290.
- 4-Hydroxybenzoate => 3,4-Dihydroxybenzoate. 4-Hydroxybenzoate + Oxygen + NADPH + H+ <=> 3,4-Dihydroxybenzoate + NADP+ + H2O (R01298, EC 1.14.13.2). Catalysed by p-hydroxybenzoate 3-monooxygenase: pobA (H9L24_06005).
- 2,3-Dihydroxytoluene => 2-Hydroxy-6-keto-2,4-heptadienoate. 2,3-Dihydroxytoluene + Oxygen <=> 2-Hydroxy-6-keto-2,4-heptadienoate (R04089, EC 1.13.11.2). Catalysed by catechol 2,3-dioxygenase: H9L24_14225.
- Toluene => o-Cresol. Toluene + Oxygen + NADH + H+ <=> o-Cresol + NAD+ + H2O (R03560, EC 1.14.13.243). Catalysed by phenol/toluene 2-monooxygenase (NADH) P3/A3: H9L24_14245; phenol/toluene 2-monooxygenase (NADH) P1/A1: H9L24_14255; phenol/toluene 2-monooxygenase (NADH) P2/A2: H9L24_14250; phenol/toluene 2-monooxygenase (NADH) P4/A4: H9L24_14240; phenol/toluene 2-monooxygenase (NADH) P5/A5: H9L24_14235; phenol/toluene 2-monooxygenase (NADH) P0/A0: H9L24_14260.
- o-Cresol => 2,3-Dihydroxytoluene. o-Cresol + Oxygen + NADH + H+ <=> 2,3-Dihydroxytoluene + NAD+ + H2O (R03608, EC 1.14.13.243). Catalysed by phenol/toluene 2-monooxygenase (NADH) P3/A3: H9L24_14245; phenol/toluene 2-monooxygenase (NADH) P1/A1: H9L24_14255; phenol/toluene 2-monooxygenase (NADH) P2/A2: H9L24_14250; phenol/toluene 2-monooxygenase (NADH) P4/A4: H9L24_14240; phenol/toluene 2-monooxygenase (NADH) P5/A5: H9L24_14235; phenol/toluene 2-monooxygenase (NADH) P0/A0: H9L24_14260.
- 2-Hydroxy-5-carboxymethylmuconate semialdehyde => 5-Carboxymethyl-2-hydroxymuconate. 2-Hydroxy-5-carboxymethylmuconate semialdehyde + NADP+ + H2O <=> 5-Carboxymethyl-2-hydroxymuconate + NADPH + H+ (R04419, EC 1.1.1.312). Catalysed by 2-hydroxy-4-carboxymuconate semialdehyde hemiacetal dehydrogenase: H9L24_06075.
- epsilon-Caprolactone => 6-Hydroxyhexanoic acid. epsilon-Caprolactone + H2O <=> 6-Hydroxyhexanoic acid (R03751, EC 3.1.1.17). Catalysed by gluconolactonase: H9L24_05815, H9L24_13245, H9L24_17070.
- 3-Vinylcatechol => 2-Hydroxy-6-oxoocta-2,4,7-trienoate. 3-Vinylcatechol + Oxygen <=> 2-Hydroxy-6-oxoocta-2,4,7-trienoate (R05404, EC 1.13.11.2). Catalysed by catechol 2,3-dioxygenase: H9L24_14225.
- 2-Hydroxy-6-oxoocta-2,4,7-trienoate => Acrylic acid + 2-Hydroxy-2,4-pentadienoate. 2-Hydroxy-6-oxoocta-2,4,7-trienoate + H2O <=> 2-Hydroxy-2,4-pentadienoate + Acrylic acid (R05362, EC 3.7.1.9). Catalysed by 2-hydroxymuconate-semialdehyde hydrolase: H9L24_14210.
- 3-(3-Hydroxyphenyl)propanoic acid => 3-(2,3-Dihydroxyphenyl)propanoate. 3-(3-Hydroxyphenyl)propanoic acid + Oxygen + NADH + H+ <=> 3-(2,3-Dihydroxyphenyl)propanoate + H2O + NAD+ (R06786, EC 1.14.13.127). Catalysed by 3-(3-hydroxy-phenyl)propionate hydroxylase: H9L24_05345, H9L24_18515.
- 1-Hydroxymethylnaphthalene => 1-Naphthaldehyde. 1-Hydroxymethylnaphthalene + NAD+ <=> 1-Naphthaldehyde + NADH + H+ (R06917, EC 1.1.1.1). Catalysed by S-(hydroxymethyl)glutathione dehydrogenase / alcohol dehydrogenase: H9L24_08605.
- (2-Naphthyl)methanol => 2-Naphthaldehyde. (2-Naphthyl)methanol + NAD+ <=> 2-Naphthaldehyde + NADH + H+ (R06927, EC 1.1.1.1). Catalysed by S-(hydroxymethyl)glutathione dehydrogenase / alcohol dehydrogenase: H9L24_08605.

This pathway is Degradation of aromatic compounds - Paenacidovorax monticola.
KEGG pathway amon01220
Class: Pathway map

[Modules complete in this genome]
- Benzene degradation, benzene => catechol (M00548)
- Catechol meta-cleavage, catechol => acetyl-CoA / 4-methylcatechol => propanoyl-CoA (M00569)
